C_beijerinckii_791 (DriesClose/Validation-PaRMMoSaHN): cell-surface glycoconjugate-linked phosphocholine biosynthesis
Organism: an organism or community that the file does not name
3 reactions and 2 genes.

1. ATP:choline phosphotransferase, EC 2.7.1.32
   ATP + Choline -> H+ + ADP + Phosphocholine  (cytosol)
   Genes: HFBJIN_23840
   KEGG R01021; MetaNetX MNXR96702

2. CTP:choline-phosphate cytidylyltransferase, EC 2.7.7.15
   CTP + Phosphocholine <-> PPi + CDPcholine  (cytosol)
   Genes: HFBJIN_23835
   KEGG R01890; MetaNetX MNXR96686

3. CTP:choline-phosphate cytidylyltransferase, EC 2.7.7.15
   CTP + 2-Trimethylaminoethylphosphonate <-> PPi + CMP-2-trimethylaminoethylphosphonate  (cytosol)
   Genes: HFBJIN_23835
   KEGG R02590; MetaNetX MNXR107600